Cardiolipin Biosynthesis CL(16:0/20:0/20:0/22:1(13Z)) (SMP0098628, PW099651)

Organism: Drosophila melanogaster
Category: Metabolic

Reactions
1. NADH + Dihydroxyacetone phosphate + Hydrogen Ion => NAD + Glycerol 3-phosphate; enzyme: Glycerol-3-phosphate dehydrogenase [NAD(+)], cytoplasmic (Gpdh)
2. Palmityl-CoA + Glycerol 3-phosphate => Coenzyme A + LPA(16:0/0:0); enzyme: BcDNA.GH07066 (mino)
3. Eicosanoyl-CoA + LPA(16:0/0:0) => Coenzyme A + PA(16:0/20:0); enzyme: 1-acyl-sn-glycerol-3-phosphate acyltransferase (Agpat1)
4. Transport: PA(16:0/20:0) [Mitochondrial Outer Membrane] => PA(16:0/20:0) [Mitochondrial Inner Membrane]
5. Cytidine triphosphate + PA(16:0/20:0) => CDP-DG(16:0/20:0) + Pyrophosphate; enzyme: Phosphatidate cytidylyltransferase (CdsA-RA); EC 2.7.7.41
6. CDP-DG(16:0/20:0) + Glycerol 3-phosphate => PGP(16:0/20:0) + Cytidine monophosphate; enzyme: CDP-diacylglycerol--glycerol-3-phosphate 3-phosphatidyltransferase (PL D); EC 2.7.8.5
7. PGP(16:0/20:0) + Water => PG(16:0/20:0) + Phosphate; enzyme: Phosphatidylglycerophosphatase and protein-tyrosine phosphatase 1 (PTPMT1)
8. PG(16:0/20:0) + CDP-DG(20:0/22:1(13Z)) => Cytidine monophosphate + CL(16:0/20:0/20:0/22:1(13Z)); enzyme: Probable cardiolipin synthase (CMP-forming) (CLS)

Linked pathways
Glycolysis via Dihydroxyacetone phosphate

Proteins
Phosphatidate cytidylyltransferase (CdsA-RA, B6IDT4); BcDNA.GH07066 (mino, Q9Y137); 1-acyl-sn-glycerol-3-phosphate acyltransferase (Agpat1, Q9VYJ4); Glycerol-3-phosphate dehydrogenase [NAD(+)], cytoplasmic (Gpdh, Q9VML0); CDP-diacylglycerol--glycerol-3-phosphate 3-phosphatidyltransferase (PL D, Q9VE36); Phosphatidylglycerophosphatase and protein-tyrosine phosphatase 1 (PTPMT1, Q9VCI6); Probable cardiolipin synthase (CMP-forming) (CLS, Q9VBN4)

Metabolites
CDP-DG(16:0/20:0); CDP-DG(20:0/22:1(13Z)); CL(16:0/20:0/20:0/22:1(13Z)); Coenzyme A; Cytidine monophosphate; Cytidine triphosphate; Dihydroxyacetone phosphate; Eicosanoyl-CoA; Glycerol 3-phosphate; Hydrogen Ion; LPA(16:0/0:0); NAD; NADH; PA(16:0/20:0); PG(16:0/20:0); PGP(16:0/20:0); Palmityl-CoA; Phosphate; Pyrophosphate; Water

Description
Cardiolipin (CL) is an important component of the inner mitochondrial membrane where it constitutes about 20% of the total lipid composition. It is essential for the optimal function of numerous enzymes that are involved in mitochondrial energy metabolism (Wikipedia). Cardiolipin biosynthesis occurs mainly in the mitochondria, but there also exists an alternative synthesis route for CDP-diacylglycerol that takes place in the endoplasmic reticulum. This second route may supplement this pathway. All membrane-localized enzymes are coloured dark green in the image. First, dihydroxyacetone phosphate (or glycerone phosphate) from glycolysis is used by the cytosolic enzyme glycerol-3-phosphate dehydrogenase [NAD(+)] to synthesize sn-glycerol 3-phosphate. Second, the mitochondrial outer membrane enzyme glycerol-3-phosphate acyltransferase esterifies an acyl-group to the sn-1 position of sn-glycerol 3-phosphate to form 1-acyl-sn-glycerol 3-phosphate (lysophosphatidic acid or LPA). Third, the enzyme 1-acyl-sn-glycerol-3-phosphate acyltransferase converts LPA into phosphatidic acid (PA or 1,2-diacyl-sn-glycerol 3-phosphate) by esterifying an acyl-group to the sn-2 position of the glycerol backbone. PA is then transferred to the inner mitochondrial membrane to continue cardiolipin synthesis. Fourth, magnesium-dependent phosphatidate cytidylyltransferase catalyzes the conversion of PA into CDP-diacylglycerol. Fifth, CDP-diacylglycerol--glycerol-3-phosphate 3-phosphatidyltransferase synthesizes phosphatidylglycerophosphate (PGP). Sixth, phosphatidylglycerophosphatase and protein-tyrosine phosphatase dephosphorylates PGP to form phosphatidylglycerol (PG). Last, cardiolipin synthase catalyzes the synthesis of cardiolipin by transferring a phosphatidyl group from a second CDP-diacylglycerol to PG. It requires a divalent metal cation cofactor.